A KEGG organism pathway
Organism: Priestia megaterium DSM 319 (Prokaryotes > Bacteria > Bacilli > Priestia)
Projected from a reference pathway through KEGG orthologs, so not all of it need apply to this organism.

## Interactions and regulation (reference wiring, genes placed by orthology)
Key: -> activation, -| inhibition, => induced expression, =| repressed expression, --- binding, -+- dissociation, ..> indirect effect, -/- lost interaction, ... state change.
Orthophosphate is linked to phoR (relation type not given)
phoR -> phoP (phosphorylation)
phoP => BMD_1205 [ALP]/BMD_1496 [ALP]; phoD
Nitrate/Nitrite is linked to BMD_3257 [narQ] (relation type not given)
cssS -> cssR (phosphorylation)
cssR => BMD_3899 [degP]
degS -> degU (phosphorylation)
Bacitracin/Ramoplanin A2/Vancomycin is linked to liaS (relation type not given)
liaS -> liaR (phosphorylation)
liaR => liaI; liaH; BMD_0825 [liaG]; liaS; liaR
desK -> desR (phosphorylation)
desR => des
Oxygen is linked to resE (relation type not given)
resE -> resD (phosphorylation)
resD => ctaA/BMD_1867 [COX15]
walK -> walR (phosphorylation)
walR => sacB
Bacitracin is linked to bceS/BMD_3862 [bceS] (relation type not given)
bceS/BMD_3862 [bceS] -> bceR/BMD_3863 [bceR] (phosphorylation)
bceR/BMD_3863 [bceR] => bceA/BMD_3860 [bceA]; bceB/BMD_3859 [bceB]
BMD_0210 [ciaH] -| BMD_0209 [ciaR]
BMD_0209 [ciaR] => BMD_0209 [ciaR]; BMD_0210 [ciaH]
the complex of cheA/BMD_1527 [cheA] + BMD_0526 [mcp]/BMD_2455 [mcp] + cheW -> cheY; cheB/BMD_2242 [cheBR]; cheV (phosphorylation)
cheB/BMD_2242 [cheBR] -| BMD_0526 [mcp]/BMD_2455 [mcp] (demethylation)
cheR/BMD_1528 [cheR]/BMD_2242 [cheBR] -> BMD_0526 [mcp]/BMD_2455 [mcp] (methylation)
ykoH/BMD_5011 [arlS] -> ykoG/BMD_5012 [arlR] (phosphorylation)
BMD_3442 [nisK] -> BMD_3443 [nisR] (phosphorylation)
BMD_3443 [nisR] => BMD_3442 [nisK]; BMD_3443 [nisR]
kinB/kin -> spo0F (phosphorylation)
spo0F -> spo0B (phosphorylation)
spo0B -> spo0A (phosphorylation)
kin/kinA -> spo0F (phosphorylation)
kin -> spo0A; spo0F (phosphorylation)
kinC/kinE/kin -> spo0F; spo0A (phosphorylation)
Magnesium cation/Citrate is linked to citS (relation type not given)
citS -> citT (phosphorylation)
Succinate/Fumarate is linked to dctS (relation type not given)
dctS -> dctR (phosphorylation)
dctR => BMD_0833 [dctA]/BMD_3922 [dctA]
BMD_0834 [dctP] -> dctS
(S)-Malate is linked to malK (relation type not given)
malK -> malR
malR => BMD_2014 [ME2] group (BMD_2014 [ME2], BMD_2037 [ME2], BMD_2620 [ME2], BMD_3115 [ME2], BMD_3745 [ME2], BMD_4764 [ME2]); BMD_2015 [maeN]
lytS -> lytT (phosphorylation)
lytT => lrgA; lrgB
natK -> natR (phosphorylation)
natR => the complex of natA + natB
L-Glutamine is linked to glnJ/BMD_1060 [glnK] (relation type not given)
glnJ/BMD_1060 [glnK] -> glnL/BMD_1061 [glnL] (phosphorylation)
glnL/BMD_1061 [glnL] => glsA; glnT/BMD_3967 [glnT]
yesM -> yesN (phosphorylation)
flgM -| sigD

## Genes
phoR (BMD_2920): two-component sensor histidine kinase PhoR [K07636; EC 2.7.13.3]
phoR (BMD_4751): two-component sensor histidine kinase PhoR [K07636; EC 2.7.13.3]
phoP (BMD_2921): two-component response regulator PhoP [K07658]
phoP (BMD_4752): two-component response regulator PhoP [K07658]
BMD_1205: alkaline phosphatase [K01077; EC 3.1.3.1]
BMD_1496: alkaline phosphatase [K01077; EC 3.1.3.1]
phoD (BMD_5082): alkaline phosphatase D [K01113; EC 3.1.3.1]
pstS (BMD_4610): phosphate ABC transporter, phosphate-binding protein PstS [K02040]
cssS (BMD_3901): two-component sensor histidine kinase CssS [K07650; EC 2.7.13.3]
cssR (BMD_3900): two-component response regulator CssR [K07770]
BMD_3899: putative serine proteinase [K04771; EC 3.4.21.107]
hag (BMD_1098): flagellin [K02406]
sigD (BMD_4154): RNA polymerase sigma-D factor [K02405]
motA (BMD_1998): chemotaxis protein MotA [K02556]
BMD_4803: putative flagellar motor channel protein [K02556]
BMD_0855: putative lipoprotein [K07795]
resE (BMD_4353): two-component sensor histidine kinase ResE [K07651; EC 2.7.13.3]
resD (BMD_4354): two-component response regulator ResD [K07775]
ctaA (BMD_1351): cytochrome aa3 oxidase assembly protein [K02259; EC 1.17.99.9]
BMD_1867: Cytochrome aa3 oxidase assembly protein [K02259; EC 1.17.99.9]
walK (BMD_5244): two-component sensor histidine kinase WalK [K07652; EC 2.7.13.3]
walR (BMD_5245): two-component response regulator WalR [K07668]
sacB (BMD_1536): levansucrase [K00692; EC 2.4.1.10]
sacB (BMD_1568): levansucrase [K00692; EC 2.4.1.10]
dnaA (BMD_0001): chromosomal replication initiator protein DnaA [K02313]
bceS (BMD_3335): two-component sensor histidine kinase BceS [K11629; EC 2.7.13.3]
BMD_3862: two-component sensor histidine kinase, BceS-like protein [K11629; EC 2.7.13.3]
bceR (BMD_3334): two-component response regulator BceR [K11630]
BMD_3863: two-component response regulator, BceR-like protein [K11630]
bceA (BMD_3336): bacitracin export ABC transporter, ATP-binding protein BceA [K11631]
BMD_3860: ABC transporter, ATP-binding protein, BceA-like protein [K11631]
bceB (BMD_3337): bacitracin export ABC transporter, permease protein BceB [K11632]
BMD_3859: ABC transporter permease protein, BceB-like protein [K11632]
BMD_0210: two-component sensor histidine kinase [K14982; EC 2.7.13.3]
BMD_0209: two-component response regulator [K14983]
BMD_0479: putative D-alanyl-D-alanine carboxypeptidase [K07260; EC 3.4.17.14]
BMD_2917: D-alanyl-D-alanine carboxypeptidase [K07260; EC 3.4.17.14]
BMD_3485: bacterial SH3 domain protein [K07260; EC 3.4.17.14]
ykoH (BMD_0319): two-component sensor histidine kinase [K18940; EC 2.7.13.3]
ykoH (BMD_1641): two-component sensor histidine kinase [K18940; EC 2.7.13.3]
ykoH (BMD_1763): two-component sensor histidine kinase [K18940; EC 2.7.13.3]
BMD_5011: two-component sensor histidine kinase [K18940; EC 2.7.13.3]
ykoG (BMD_0320): two-component response regulator [K18941]
ykoG (BMD_1642): two-component response regulator [K18941]
ykoG (BMD_1764): two-component response regulator [K18941]
BMD_5012: two-component response regulator [K18941]
BMD_3442: two-component sensor histidine kinase [K20487; EC 2.7.13.3]
BMD_3443: two-component response regulator [K20488]
kin (BMD_2283): two-component sensor histidine kinase [K02491; EC 2.7.13.3]
kinA (BMD_2313): sporulation kinase KinA [K02491; EC 2.7.13.3]
kin (BMD_4033): two-component sensor histidine kinase [K02491; EC 2.7.13.3]
kin (BMD_4058): two-component sensor histidine kinase [K02491; EC 2.7.13.3]
kinB (BMD_3920): sporulation kinase KinB [K07697; EC 2.7.13.3]
kin (BMD_4040): two-component sensor histidine kinase [K07697; EC 2.7.13.3]
kapB (BMD_4940): kinase-associated protein B (sporulation) [K06347]
kin (BMD_1247): two-component sensor histidine kinase [K07698; EC 2.7.13.3]
kinC (BMD_0344): sporulation kinase KinC [K13533; EC 2.7.13.3]
kinE (BMD_1227): two-component sensor histidine kinase KinE [K13533; EC 2.7.13.3]
kin (BMD_3280): two-component sensor histidine kinase [K13533; EC 2.7.13.3]
spo0F (BMD_5162): sporulation initiation phosphotransferase F (response regulator) [K02490]
spo0B (BMD_4644): sporulation initiation phosphotransferase B [K06375; EC 2.7.-.-]
spo0A (BMD_4436): stage 0 sporulation protein A [K07699]
citS (BMD_0853): citrate two-component sensor histidine kinase CitS [K11637; EC 2.7.13.3]
citT (BMD_0854): citrate two-component response regulator CitT [K11638]
dctS (BMD_0835): two-component sensor histidine kinase DctS [K11691; EC 2.7.13.3]
dctR (BMD_0836): two-component response regulator DctR [K11692]
malK (BMD_0340): malate two-component sensor histidine kinase MalK [K11614; EC 2.7.13.3]
malR (BMD_0341): malate two-component response regulator MalR [K11615]
BMD_2014: malate dehydrogenase [K00027; EC 1.1.1.38]
BMD_2037: malate dehydrogenase [K00027; EC 1.1.1.38]
BMD_2620: malate dehydrogenase [K00027; EC 1.1.1.38]
BMD_3115: malate dehydrogenase [K00027; EC 1.1.1.38]
BMD_3745: malate dehydrogenase [K00027; EC 1.1.1.38]
BMD_4764: malate dehydrogenase [K00027; EC 1.1.1.38]
BMD_2015: Bacterial sodium:citrate symporter [K11616]
lytS (BMD_0774): two-component sensor histidine kinase LytS [K07704; EC 2.7.13.3]
lytT (BMD_0775): two-component response regulator LytT [K07705]
lrgA (BMD_0776): antiholin factor LrgA [K05338]
lrgB (BMD_0777): antiholin factor LrgB [K05339]
natK (BMD_1194): two-component sensor histidine kinase NatK [K11640; EC 2.7.13.3]
natR (BMD_1195): two-component response regulator NatR [K11641]
natA (BMD_1196): sodium efflux ABC transporter, ATP-binding protein NatA [K09697; EC 7.2.2.4]
natB (BMD_1197): sodium efflux ABC transporter, permease protein NatB [K09696]
BMD_3257: two-component sensor histidine kinase [K07674; EC 2.7.13.3]
csrA (BMD_5096): carbon storage regulator [K03563]
degS (BMD_5109): two-component sensor histidine kinase DegS [K07777; EC 2.7.13.3]
degU (BMD_5108): two-component response regulator DegU [K07692]
desK (BMD_1473): two-component sensor histidine kinase DesK [K07778; EC 2.7.13.3]
desR (BMD_1472): two-component response regulator DesR [K07693]
des (BMD_1474): fatty acid desaturase [K10255; EC 1.14.19.23, 1.14.19.45]
liaS (BMD_1418): two-component sensor histidine kinase LiaS [K11617; EC 2.7.13.3]
liaR (BMD_1419): two-component response regulator LiaR [K11618]
liaI (BMD_1415): putative permease [K11619]
liaH (BMD_1416): modulator of lia operon expression [K11620]
BMD_0825: conserved hypothetical protein [K11621]
liaF (BMD_1417): conserved membrane protein [K11622]
BMD_2943: nitrogen regulatory protein P-II [K04751]
glnA (BMD_4086): glutamine synthetase, type I [K01915; EC 6.3.1.2]
BMD_4029: Acetate CoA-transferase subunit alpha [K01034; EC 2.8.3.8, 2.8.3.9]
BMD_4028: 3-oxoacid CoA-transferase, B subunit family protein [K01035; EC 2.8.3.8, 2.8.3.9]
BMD_2833: conserved hypothetical protein [K02106]
BMD_2333: acetyl-CoA acetyltransferase [K00626; EC 2.3.1.9]
BMD_2484: acetyl-CoA acetyltransferase [K00626; EC 2.3.1.9]
BMD_4393: acetyl-CoA acetyltransferase [K00626; EC 2.3.1.9]
mmgA (BMD_5171): acetyl-CoA acetyltransferase [K00626; EC 2.3.1.9]
BMD_0833: C4-dicarboxylate transport protein [K11103]
BMD_3922: Aerobic C4-dicarboxylate transport protein [K11103]
rpoN (BMD_0901): RNA polymerase sigma-54 factor [K03092]
sigL (BMD_5041): RNA polymerase sigma-54 factor [K03092]
BMD_1528: methyltransferase, CheR family [K00575; EC 2.1.1.80]
cheR (BMD_4313): chemotaxis protein methyltransferase [K00575; EC 2.1.1.80]
BMD_2242: signal transduction histidine kinase with CheB and CheR activity [K13924; EC 2.1.1.80, 3.1.1.61]
BMD_0526: methyl-accepting chemotaxis protein domain protein [K03406]
BMD_2455: methyl-accepting chemotaxis protein [K03406]
cheW (BMD_4156): chemotactic signal transduction protein [K03408]
BMD_1527: two-component sensor histidine kinase/response regulator [K03407; EC 2.7.13.3]
cheA (BMD_4157): chemotactic two-component sensor histidine kinase [K03407; EC 2.7.13.3]
cheY (BMD_4167): chemotaxis protein CheY [K03413]
cheB (BMD_4158): chemotactic two-component response regulator-glutamate methylesterase [K03412; EC 3.1.1.61, 3.5.1.44]
cheV (BMD_1296): chemotaxis protein CheV [K03415]
BMD_2772: acyl-protein synthetase, LuxE family [K06046; EC 6.2.1.19]
BMD_0834: TRAP transporter solute receptor, DctP family [K11688]
BMD_3582: putative transcriptional regulator, cyclic nucleotide binding protein [K10914]
BMD_3583: transcriptional regulator, Crp/Fnr family [K10914]
glnJ (BMD_0803): glutamine two-component sensor histidine kinase GlnJ [K07717; EC 2.7.13.3]
BMD_1060: two-component sensor histidine kinase [K07717; EC 2.7.13.3]
glnL (BMD_0802): glutamine two-component response regulator GlnL [K07719]
BMD_1061: two-component response regulator [K07719]
glsA (BMD_0804): glutaminase [K01425; EC 3.5.1.2]
glnT (BMD_0805): sodium/glutamine symporter GlnT [K11626]
BMD_3967: amino acid carrier protein [K11626]
yesM (BMD_0607): two-component sensor histidine kinase [K07718; EC 2.7.13.3]
yesN (BMD_0608): two-component response regulator [K07720]
ythA (BMD_4864): cytochrome bd ubiquinol oxidase, subunit I [K00425; EC 7.1.1.7]
cydA (BMD_5217): cytochrome d ubiquinol oxidase, subunit I [K00425; EC 7.1.1.7]
ythB (BMD_4865): cytochrome d ubiquinol oxidase, subunit II [K00426; EC 7.1.1.7]
cydB (BMD_5216): cytochrome d ubiquinol oxidase, subunit II [K00426; EC 7.1.1.7]
BMD_0372: Low molecular weight phosphotyrosine protein phosphatase [K25307; EC 3.1.3.48]
mnaA (BMD_5144): UDP-N-acetylglucosamine 2-epimerase [K01791; EC 5.1.3.14]
BMD_5116: NDP-N-acetyl-D-galactosaminuronic acid dehydrogenase [K02472; EC 1.1.1.336]
flgM (BMD_5101): negative regulator of flagellin synthesis (anti-sigma-D factor) [K02398]

This pathway is Two-component system - Priestia megaterium DSM 319.
KEGG pathway bmd02020
Class: Environmental Information Processing > Signal transduction
